Path2Models BMID000000140967: Linoleic acid metabolism
Organism: Thermaerobacter marianensis (strain ATCC 700841 / DSM 12885 / JCM 10246 / 7p75a)
1 reaction and 1 gene.
The model assigns no subsystems; reactions are grouped by the KEGG pathway of their KEGG reaction, so a group may be only a fragment of its pathway. Arrows are two-way because the pipeline did not curate directions.

1. Linoleoyl-CoA,hydrogen-donor:oxygen oxidoreductase (MNXR60361_i), EC 1.14.19.-, 1.14.19.3
   2 H2O + gamma-linolenate + an oxidized electron acceptor <-> AH2 + linoleate + dioxygen  (intracellular)
   Genes: MetaCyc_GHKT_1997_MONOMER